# Cardiolipin Biosynthesis CL(i-12:0/a-15:0/18:2(9Z,11Z)/i-22:0)[rac] (SMP0362376)

Organism: Homo sapiens
Category: Metabolite Pathway / Metabolic

## Description
Cardiolipin (CL) is an important component of the inner mitochondrial membrane where it constitutes about 20% of the total lipid composition. It is essential for the optimal function of numerous enzymes that are involved in mitochondrial energy metabolism (Wikipedia). Cardiolipin biosynthesis occurs mainly in the mitochondria, but there also exists an alternative synthesis route for CDP-diacylglycerol that takes place in the endoplasmic reticulum. This second route may supplement this pathway. All membrane-localized enzymes are coloured dark green in the image. First, dihydroxyacetone phosphate (or glycerone phosphate) from glycolysis is used by the cytosolic enzyme glycerol-3-phosphate dehydrogenase [NAD(+)] to synthesize sn-glycerol 3-phosphate. Second, the mitochondrial outer membrane enzyme glycerol-3-phosphate acyltransferase esterifies an acyl-group to the sn-1 position of sn-glycerol 3-phosphate to form 1-acyl-sn-glycerol 3-phosphate (lysophosphatidic acid or LPA). Third, the enzyme 1-acyl-sn-glycerol-3-phosphate acyltransferase converts LPA into phosphatidic acid (PA or 1,2-diacyl-sn-glycerol 3-phosphate) by esterifying an acyl-group to the sn-2 position of the glycerol backbone. PA is then transferred to the inner mitochondrial membrane to continue cardiolipin synthesis. Fourth, magnesium-dependent phosphatidate cytidylyltransferase catalyzes the conversion of PA into CDP-diacylglycerol. Fifth, CDP-diacylglycerol--glycerol-3-phosphate 3-phosphatidyltransferase synthesizes phosphatidylglycerophosphate (PGP). Sixth, phosphatidylglycerophosphatase and protein-tyrosine phosphatase dephosphorylates PGP to form phosphatidylglycerol (PG). Last, cardiolipin synthase catalyzes the synthesis of cardiolipin by transferring a phosphatidyl group from a second CDP-diacylglycerol to PG. It requires a divalent metal cation cofactor.

## Reactions among these elements
1. Dihydroxyacetone phosphate + NADH => Glycerol 3-phosphate + NAD; catalyst: Glycerol-3-phosphate dehydrogenase [NAD(+)], cytoplasmic (GPD1)
2. Isododecanoyl-CoA + Glycerol 3-phosphate => Coenzyme A + LysoPA(i-12:0/0:0); catalyst: Glycerol-3-phosphate acyltransferase (GPAM)
3. LysoPA(i-12:0/0:0) + Anteisopentadecanoyl-CoA => PA(i-12:0/a-15:0) + Coenzyme A; catalyst: 1-Acyl-sn-glycerol-3-phosphate acyltransferase epsilon (AGPAT5)
4. Cytidine triphosphate + PA(i-12:0/a-15:0) => Pyrophosphate + CDP-DG(i-12:0/a-15:0); catalyst: Phosphatidate cytidylyltransferase 2 (CDS2)
5. CDP-DG(i-12:0/a-15:0) + Glycerol 3-phosphate => PGP(i-12:0/a-15:0) + Cytidine monophosphate; catalyst: CDP-diacylglycerol--glycerol-3-phosphate 3-phosphatidyltransferase, mitochondrial (PGS1)

## Proteins
Glycerol-3-phosphate dehydrogenase [NAD(+)], cytoplasmic (GPD1, P21695); 1-Acyl-sn-glycerol-3-phosphate acyltransferase epsilon (AGPAT5, Q9NUQ2); Phosphatidate cytidylyltransferase 2 (CDS2, O95674); CDP-diacylglycerol--glycerol-3-phosphate 3-phosphatidyltransferase, mitochondrial (PGS1, Q32NB8); Phosphatidylglycerophosphatase and protein-tyrosine phosphatase 1 (PTPMT1, Q8WUK0); Cardiolipin synthase (CRLS1, Q9UJA2); Glycerol-3-phosphate acyltransferase

## Genes in the diagram
GPAM

## Metabolites
Anteisopentadecanoyl-CoA; CDP-DG(18:2(9Z,11Z)/i-22:0); CDP-DG(i-12:0/a-15:0); Coenzyme A; Cytidine monophosphate; Cytidine triphosphate; Dihydroxyacetone phosphate; Glycerol 3-phosphate; Hydrogen Ion; Isododecanoyl-CoA; LysoPA(i-12:0/0:0); NAD; NADH; PA(i-12:0/a-15:0); PG(16:0/16:0); PGP(i-12:0/a-15:0); Phosphate; Pyrophosphate; Water

## References
PMID 16678169, PMID 21173190, PMID 22409430, PMID 16460752, PMID 24549054, PMID 7772607, PMID 14702039, PMID 17974005